One subsystem of iJL208 with inactive CHTNDAe (jclachance/iJL208), a genome-scale metabolic model of an organism or community that the file does not name: 62 reactions and 31 genes.

reaction | equation | compartment | EC | gene rule | PMID
Adenosine deaminase | Adenosine + H2O + H+ ⇌ Inosine + Ammonium | cytosol | 3.5.4.4 | Mfl215 | -
purine-nucleoside phosphorylase (Inosine) | Inosine + Phosphate ⇌ Hypoxanthine + alpha-D-Ribose 1-phosphate | cytosol | 2.4.2.1, 2.4.2.15 | deoD | -
hypoxanthine phosphoribosyltransferase (Hypoxanthine) | Hypoxanthine + 5-Phospho-alpha-D-ribose 1-diphosphate → IMP + Diphosphate | cytosol | 2.4.2.8 | hpt | -
adenylosuccinate synthase | L-Aspartate + GTP + IMP → N6-(1,2-Dicarboxyethyl)-AMP + GDP + 2 H+ + Phosphate | cytosol | 6.3.4.4 | Mfl074 | -
Adenylsuccinate lyase | N6-(1,2-Dicarboxyethyl)-AMP ⇌ AMP + Fumarate | cytosol | 4.3.2.2 | Mfl075 | -
IMP dehydrogenase | H2O + IMP + NAD+ → H+ + NADH + Xanthosine 5'-phosphate | cytosol | 1.1.1.205 | Mfl343 | -
GMP synthase | ATP + L-Glutamine + H2O + Xanthosine 5'-phosphate → AMP + L-Glutamate + GMP + 2 H+ + Diphosphate | cytosol | 6.3.5.2 | Mfl342 | -
guanylate kinase (GMP:ATP) | ATP + GMP ⇌ ADP + GDP | cytosol | 2.7.4.8 | gmk | -
guanylate kinase (GMP:dATP) | dATP + GMP ⇌ dADP + GDP | cytosol | 2.7.4.8 | gmk | -
deoxyadenylate kinase | ATP + dAMP ⇌ ADP + dADP | cytosol | 2.7.4.11, 2.7.4.13, 2.7.4.3 | adk | -
Pyruvate kinase(6) (dADP:dATP) | dADP + H+ + Phosphoenolpyruvate → dATP + Pyruvate | cytosol | - | Mfl175 | -
purine-nucleoside phosphorylase (Adenosine) | Adenosine + Phosphate ⇌ Adenine + alpha-D-Ribose 1-phosphate | cytosol | 2.4.2.1 | deoD | -
adenine phosphoribosyltransferase | Adenine + 5-Phospho-alpha-D-ribose 1-diphosphate → AMP + Diphosphate | cytosol | 2.4.2.7, 2.4.2.8 | apt | -
purine-nucleoside phosphorylase (Deoxyadenosine) | Deoxyadenosine + Phosphate ⇌ 2-Deoxy-D-ribose 1-phosphate + Adenine | cytosol | 2.4.2.1 | deoD | -
purine-nucleoside phosphorylase (Deoxyguanosine) | Deoxyguanosine + Phosphate ⇌ 2-Deoxy-D-ribose 1-phosphate + Guanine | cytosol | 2.4.2.1, 2.4.2.4 | deoD | -
guanine deaminase | Guanine + H2O + H+ → Ammonium + Xanthine | cytosol | 3.5.4.3 | Mfl215 | -
Guanine phosphoribosyltransferase | Guanine + 5-Phospho-alpha-D-ribose 1-diphosphate → GMP + Diphosphate | cytosol | 2.4.2.22, 2.4.2.7, 2.4.2.8 | hpt | -
purine-nucleoside phosphorylase (Guanosine) | Guanosine + Phosphate ⇌ Guanine + alpha-D-Ribose 1-phosphate | cytosol | 2.4.2.1, 2.4.2.15 | deoD | -
pyrimidine-nucleoside phosphorylase (uracil) | Phosphate + Uridine ⇌ alpha-D-Ribose 1-phosphate + Uracil | cytosol | 2.4.2.2, 2.4.2.3 | deoA | -
uracil phosphoribosyltransferase | 5-Phospho-alpha-D-ribose 1-diphosphate + Uracil → Diphosphate + UMP | cytosol | 2.4.2.9 | upp | -
UMP kinase | ATP + UMP ⇌ ADP + UDP | cytosol | 2.7.4.14, 2.7.4.22, 2.7.4.4 | adk or pyrH or gmk | -
adenylate kinase | AMP + ATP ⇌ 2 ADP | cytosol | 2.7.4.3 | adk | -
Ap4A hydrolase, asymmetrically | P1,P4-Bis(5'-adenosyl) tetraphosphate + H2O → AMP + ATP + 2 H+ | cytosol | 3.6.1.17, 3.6.1.61 | Mfl278 | - Closed in the default model.
3',5'-bisphosphate nucleotidase | H2O + Adenosine 3',5'-bisphosphate → AMP + Phosphate | cytosol | 3.1.3.7, 3.1.3.97 | Mfl278 | -
cytidine deaminase | Cytidine + H2O + H+ ⇌ Ammonium + Uridine | cytosol | 3.5.4.5 | cdd and Mfl466 and folA | -
uridine kinase (ATP:Uridine) | ATP + Uridine → ADP + H+ + UMP | cytosol | 2.7.1.213, 2.7.1.48 | udk | -
uridine kinase (GTP:Uridine) | GTP + Uridine → GDP + H+ + UMP | cytosol | 2.7.1.48 | udk | -
uridine kinase (ITP:Uridine) | ITP + Uridine → H+ + IDP + UMP | cytosol | 2.7.1.48 | udk | -
Pyruvate kinase(5) (IDP:ITP) | H+ + IDP + Phosphoenolpyruvate → ITP + Pyruvate | cytosol | 2.7.1.40 | Mfl175 | -
Nucleoside triphosphate pyrophosphorylase (itp) | H2O + ITP → H+ + IMP + Diphosphate | cytosol | 3.6.1.-, 3.6.1.8, 3.6.1.9 | Mfl375 | -
cytidine kinase (ATP) | ATP + Cytidine → ADP + CMP + H+ | cytosol | 2.7.1.213, 2.7.1.48 | udk | -
cytidine kinase (GTP) | Cytidine + GTP → CMP + GDP + H+ | cytosol | 2.7.1.213, 2.7.1.48 | udk | -
cytidylate kinase (CMP) | ATP + CMP ⇌ ADP + CDP | cytosol | 2.7.4.14, 2.7.4.25 | cmk | -
Pyruvate kinase(4) (CDP:CTP) | CDP + H+ + Phosphoenolpyruvate → CTP + Pyruvate | cytosol | 2.7.1.40 | Mfl175 | -
ribonucleoside-diphosphate reductase (CDP) | CDP + Reduced thioredoxin → dCDP + H2O + Oxidized thioredoxin | cytosol | 1.17.4.1 | Mfl528 and nrdI and nrdF | -
Pyruvate kinase(8) (dCDP:dCTP) | dCDP + H+ + Phosphoenolpyruvate → dCTP + Pyruvate | cytosol | - | Mfl175 | -
cytidylate kinase (dCMP) | ATP + dCMP → ADP + dCDP | cytosol | 2.7.4.13, 2.7.4.14, 2.7.4.25 | cmk | - Closed in the default model.
deoxyadenosine kinase | ATP + Deoxyadenosine → ADP + dAMP + H+ | cytosol | 2.7.1.145, 2.7.1.74, 2.7.1.76 | Mfl547 | -
deoxycytidine deaminase | Deoxycytidine + H2O + H+ → Deoxyuridine + Ammonium | cytosol | 3.5.4.5 | (cdd and Mfl466 and folA) or (cdd and Mfl466 and folA) | - Closed in the default model.
deoxyuridine kinase (ATP:Deoxyuridine) | ATP + Deoxyuridine → ADP + dUMP + H+ | cytosol | 2.7.1.145, 2.7.1.21 | tdk | -
thymidylate synthase | dUMP + 5,10-Methylenetetrahydrofolate → 7,8-Dihydrofolate + dTMP | cytosol | 2.1.1.45 | thyA | -
dTMP kinase | ATP + dTMP ⇌ ADP + dTDP | cytosol | 2.7.4.12, 2.7.4.13, 2.7.4.9 | tmk | -
Pyruvate kinase(7) (dTDP:dTTP) | dTDP + H+ + Phosphoenolpyruvate → dTTP + Pyruvate | cytosol | - | Mfl175 | -
uridylate kinase (dUMP) | ATP + dUMP ⇌ ADP + dUDP | cytosol | 2.7.4.13, 2.7.4.4, 2.7.4.9 | gmk | -
Pyruvate kinase(10) (dGDP:dGTP) | dUDP + H+ + Phosphoenolpyruvate → dUTP + Pyruvate | cytosol | - | Mfl175 | -
dUTP diphosphatase | dUTP + H2O → dUMP + H+ + Diphosphate | cytosol | 3.6.1.-, 3.6.1.23, 3.6.1.9 | Mfl257 | -
deoxyguanosine kinase | ATP + Deoxyguanosine → ADP + dGMP + H+ | cytosol | 2.7.1.113, 2.7.1.145, 2.7.1.74 | Mfl547 | -
deoxyguanylate kinase (dGMP:ATP) | ATP + dGMP ⇌ ADP + dGDP | cytosol | 2.7.4.12, 2.7.4.13, 2.7.4.8 | gmk | -
Pyruvate kinase(9) (dGDP:dGTP) | dGDP + H+ + Phosphoenolpyruvate → dGTP + Pyruvate | cytosol | - | Mfl175 | -
Gp4G hydrolase, assymetrically | P1,P4-Bis(5'-guanosyl) tetraphosphate + H2O → GMP + GTP + 2 H+ | cytosol | - | Mfl278 | - Closed in the default model.
Nucleoside triphosphate pyrophosphorylase (xtp) | H2O + XTP → H+ + Diphosphate + Xanthosine 5'-phosphate | cytosol | 3.6.1.-, 3.6.1.66 | Mfl375 | - Closed in the default model.
phosphoribosylpyrophosphate synthetase | ATP + alpha-D-Ribose 5-phosphate ⇌ AMP + H+ + 5-Phospho-alpha-D-ribose 1-diphosphate | cytosol | 2.7.6.1 | Mfl076 | -
purine-nucleoside phosphorylase (Deoxyinosine) | Deoxyinosine + Phosphate → 2-Deoxy-D-ribose 1-phosphate + Hypoxanthine | cytosol | 2.4.2.1, 2.4.2.4 | deoD | - Closed in the default model.
purine-nucleoside phosphorylase (Xanthosine) | Phosphate + Xanthosine → alpha-D-Ribose 1-phosphate + Xanthine | cytosol | 2.4.2.-, 2.4.2.1 | deoD | - Closed in the default model.
pyruvate kinase | ADP + H+ + Phosphoenolpyruvate → ATP + Pyruvate | cytosol | 2.7.1.40 | Mfl175 | -
Pyruvate kinase(2) (UDP:UTP) | H+ + Phosphoenolpyruvate + UDP → Pyruvate + UTP | cytosol | 2.7.1.40 | Mfl175 | -
CTP synthase (glutamine) | ATP + L-Glutamine + H2O + UTP → ADP + CTP + L-Glutamate + 2 H+ + Phosphate | cytosol | 6.3.4.2 | pyrG | -
Pyruvate kinase(3) (UDP:UTP) | GDP + H+ + Phosphoenolpyruvate → GTP + Pyruvate | cytosol | 2.7.1.40 | Mfl175 | -
ribonucleoside-diphosphate reductase (ADP) | ADP + Reduced thioredoxin → dADP + H2O + Oxidized thioredoxin | cytosol | 1.17.4.1 | Mfl528 and nrdI and nrdF | -
ribonucleoside-diphosphate reductase (GDP) | GDP + Reduced thioredoxin → dGDP + H2O + Oxidized thioredoxin | cytosol | 1.17.4.1 | Mfl528 and nrdI and nrdF | -
ribonucleoside-diphosphate reductase (UDP) | Reduced thioredoxin + UDP → dUDP + H2O + Oxidized thioredoxin | cytosol | 1.17.4.1 | Mfl528 and nrdI and nrdF | -
thymidine kinase (ATP:thymidine) | ATP + Thymidine → ADP + dTMP + H+ | cytosol | 2.7.1.145, 2.7.1.21 | tdk | -

Genes: Mfl215, adk, apt, Mfl075, Mfl074, Mfl278, pyrG, cdd, Mfl466, folA, udk, cmk, Mfl547, gmk, tmk, tdk, Mfl257, Mfl342, hpt, Mfl343, Mfl375, Mfl076, deoD, Mfl175, deoA, Mfl528, nrdI, nrdF, thyA, pyrH, upp

Subsystem: Nucleotide Salvage Pathway